One subsystem of Generic genome-scale metabolic model of Homo sapiens (saracardoso/Metabolic_Models), a genome-scale metabolic model of Homo sapiens: 106 reactions and 114 genes.

- ATP + glycerol → ADP + H+ + sn-glycerol-3-phosphate in the mitochondria. HMR_0448 (EC 2.7.1.30), encoded by GK5 or GK2 or GK or GK3. PMID 6316940.
- sn-glycerol-3-phosphate + acyl-CoA pool → CoA + 1-acylglycerol-3P pool in the mitochondria. HMR_0579 (EC 2.3.1.15), encoded by GPAM or GPAT3 or GPAT4 or GPAT2. PMID 12573444, 17170135, 17389595.
- 1-acylglycerol-3P pool + acyl-CoA pool → CoA + phosphatidate-CL pool in the mitochondria. HMR_0580 (EC 2.3.1.51), encoded by ABHD5 or AGPAT4 or MBOAT2 or AGPAT5 or AGPAT3 or AGPAT2 or MBOAT1 or LCLAT1 or AGPAT1. PMID 16620771.
- CTP + H+ + phosphatidate-CL pool → CDP-diacylglycerol-CL pool + PPi in the mitochondria. HMR_0581 (EC 2.7.7.41), encoded by CDS2 or CDS1. PMID 1330695, 9115637.
- CDP-diacylglycerol-CL pool + sn-glycerol-3-phosphate → CMP + H+ + PGP-CL pool in the mitochondria. CDP-Diacylglycerol-Glycerol-3-Phosphate 3-Phosphatidyltransferase (EC 2.7.8.5), encoded by PGS1. PMID 10799718, 12531542, 566612.
- H2O + PGP-CL pool → PG-CL pool + Pi in the mitochondria. HMR_0584 (EC 3.1.3.27), no gene assigned. PMID 10799718, 12531542, 566612.
- CDP-diacylglycerol-CL pool + PG-CL pool → CL pool + CMP + H+ in the mitochondria. CDP-Diacylglycerol:Phosphatidylglycerol 3-Phosphatidyltransferase (EC 2.7.8.-), encoded by CRLS1. PMID 10799718, 12531542, 1550861, 566612, 7833797.
- DHAP + H+ + NADH → NAD+ + sn-glycerol-3-phosphate in the peroxisome. HMR_0481 (EC 1.1.1.8), encoded by GPD1L or GPD1. PMID 17045662, 7772607.
- CDP-glycerol + H2O ⇌ CMP + 2 H+ + sn-glycerol-3-phosphate in the cytosol. HMR_0484, encoded by ADPRM.
- sn-glycerol-3-phosphate [cytosol] + ubiquinone [mitochondria] → DHAP [cytosol] + ubiquinol [mitochondria]. HMR_0483 (EC 1.1.5.3), encoded by GPD2. PMID 11955283, 2115809, 2923620, 3338458, 340460, 8401296, 8549872, 8579375, 9171333, 9244403, 9559543.
- DHAP + H+ + NADPH → NADP+ + sn-glycerol-3-phosphate in the cytosol. HMR_0478 (EC 1.1.1.94), encoded by GPD1. PMID 16460752.
- FAD + sn-glycerol-3-phosphate → DHAP + FADH2 in the cytosol. HMR_0482 (EC 1.1.5.3), encoded by GPD2.
- DHAP + H+ + NADH → NAD+ + sn-glycerol-3-phosphate in the cytosol. HMR_0479 (EC 1.1.1.8), encoded by GPD1L or GPD1. PMID 17045662, 7772607.
- sn-glycerol-3-phosphate + CDP-diacylglycerol-CL pool → CMP + H+ + PGP-CL pool in the cytosol. Phosphatidyl-CMP: Glycerophosphate Phosphatidyltransferase (EC 2.7.8.11), encoded by PGS1. PMID 10799718.
- H2O + PGP-CL pool → Pi + PG-CL pool in the cytosol. Phosphatidylglycerol Phosphate Phosphatase (Homo Sapiens) (EC 3.1.3.27), encoded by PTPMT1. PMID 10799718.
- PG-CL pool + CDP-diacylglycerol-CL pool → CL pool + CMP + H+ in the cytosol. Cardiolipin Synthase (Homo Sapiens) (EC 2.3.1.21), encoded by CRLS1. PMID 10799718.
- DHAP + H2O → Pi + glycerone in the cytosol. Alkaline Phosphatase (EC 3.1.3.1), encoded by ALPL or ALPP or ALPG or ALPI. PMID 3042787.
- 1-acylglycerol-3P pool + acyl-CoA pool → CoA + phosphatidate-LD-PC pool in the cytosol. HMR_0589 (EC 2.3.1.51), encoded by ABHD5 or AGPAT4 or MBOAT2 or AGPAT5 or AGPAT3 or AGPAT2 or MBOAT1 or LCLAT1 or AGPAT1. PMID 16620771.
- H2O + phosphatidate-LD-PC pool → 1,2-diacylglycerol-LD-PC pool + Pi in the cytosol. Phosphatidate Phosphatase (EC 3.1.3.4), encoded by PLPP1 or LPIN2 or PLPPR2 or PLPPR4 or PLPPR3 or LPIN3 or LPIN1 or PLPP2 or PLPP5 or PLPP3 or PLPP4. PMID 8403799, 9370313.
- 1,2-diacylglycerol-LD-PC pool + CDP-choline → CMP + H+ + PC-LD pool in the cytosol. Diacylglycerol Cholinephosphotransferase (EC 2.7.8.2), encoded by CHPT1 or CEPT1. PMID 3029085, 6295501.
- PC-LD pool + serine → choline + PS-LD pool in the cytosol. HMR_0623 (EC 2.7.8.29), encoded by PTDSS1. PMID 10718344, 10600531.
- ATP + choline → ADP + H+ + phosphocholine in the cytosol. HMR_0636 (EC 2.7.1.32), encoded by CHKB or CHKA. PMID 11964179, 1618328, 199433, 9370318.
- CTP + H+ + phosphocholine → CDP-choline + PPi in the cytosol. HMR_0638 (EC 2.7.7.15), encoded by PCYT1B or PCYT1A. PMID 10480912, 2557076, 8385107, 9593753.
- 1,2-diacylglycerol-bile-PC pool + CDP-choline → bile-PC pool + CMP + H+ in the cytosol. HMR_0468 (EC 2.7.8.2), encoded by CHPT1 or CEPT1. PMID 3029085, 6295501.
- H2O + phosphocholine → choline + Pi in the cytosol. HMR_8424 (EC 3.1.3.75), encoded by PHOSPHO1.
- acetyl-CoA + choline → acetylcholine + CoA in the cytosol. HMR_0640 (EC 2.3.1.6), encoded by CHAT.
- acetylcholine + H2O → acetate + choline + H+ in the cytosol. Acetylcholinesterase (EC 3.1.1.7, 3.1.1.8), encoded by ACHE or BCHE.
- H+ + PS-LD pool → CO2 + PE-LD pool in the cytosol. HMR_0627 (EC 4.1.1.65), encoded by PISD.
- PE-LD pool + serine → ethanolamine + PS-LD pool in the cytosol. HMR_0622 (EC 2.7.8.29), encoded by PTDSS2. PMID 15052332.
- ethanolamine → acetaldehyde + H+ + NH3 in the cytosol. HMR_0647 (EC 4.3.1.7), no gene assigned.
- ATP + ethanolamine → ADP + ethanolamine-phosphate + H+ in the cytosol. HMR_0648 (EC 2.7.1.82), encoded by CHKB or CHKA or ETNK1 or ETNK2. PMID 216713, 9370318.
- ethanolamine-phosphate + H2O → ethanolamine + Pi in the cytosol. HMR_0649 (EC 3.1.3.75), encoded by PHOSPHO1. PMID 14983068.
- CTP + ethanolamine-phosphate + H+ → CDP-ethanolamine + PPi in the cytosol. HMR_0651 (EC 2.7.7.14), encoded by PCYT2. PMID 8385107.
- 1,2-diacylglycerol-LD-PE pool + CDP-ethanolamine → CMP + H+ + PE-LD pool in the cytosol. Ethanolaminephosphotransferase (EC 2.7.8.1), encoded by CEPT1 or SELENOI. PMID 17132865.
- H2O + PE-LD pool → ethanolamine + H+ + phosphatidate-LD-PE pool in the cytosol. Phospholipase D (EC 3.1.4.4), encoded by PLD1 or PLD3 or PLD2 or PLD4. PMID 1869526.
- H2O + phosphatidate-LD-PE pool → 1,2-diacylglycerol-LD-PE pool + Pi in the cytosol. Phosphatidate Phosphatase (EC 3.1.3.4), encoded by PLPP1 or LPIN2 or PLPPR2 or PLPPR4 or PLPPR3 or LPIN3 or LPIN1 or PLPP2 or PLPP5 or PLPP3 or PLPP4. PMID 8403799, 9370313.
- H2O + PE-LD pool → 1-acyl-PE pool + H+ + fatty acid pool in the cytosol. HMR_0643 (EC 3.1.1.4), encoded by PLA2G10 or PLA2G3 or PLA2G4C or PLA2G4A or PLA2G2D or PLA2G12A or PLA2G5 or PLA2G12B or PLA2G2F or PLA2G4D or PLB1 or PLA2G4F or JMJD7-PLA2G4B or PLA2G1B or PLAAT3 or PLA2G6 or PLA2G2C or PLA2G4E or PLA2G2A or PLA2G2E or PLA2G4B.
- 1-acyl-PE pool + acyl-CoA pool → CoA + PE-LD pool in the cytosol. HMR_0644 (EC 2.3.1.23), encoded by LPCAT2 or LPCAT3 or LPCAT1 or LPCAT4.
- PE-LD pool + SAM → H+ + PE-NME-LD pool + SAH in the cytosol. S-Adenosyl-L-Methionine:Phosphatidylethanolamine N-Methyltransferase (EC 2.1.1.17), encoded by PEMT.
- PE-NME-LD pool + SAM → H+ + PPE-NME2-LD pool + SAH in the cytosol. S-Adenosyl-L-Methionine:Phosphatidyl-N-Methylethanolamine N-Methyltransferase (EC 2.1.1.17), encoded by PEMT. PMID 12431977.
- PPE-NME2-LD pool + SAM → H+ + PC-LD pool + SAH in the cytosol. S-Adenosyl-L-Methionine:Phosphatidyl-N-Dimethylethanolamine N-Methyltransferase (EC 2.1.1.17), encoded by PEMT. PMID 12431977.
- H2O + PC-LD pool → choline + H+ + phosphatidate-LD-PC pool in the cytosol. Phospholipase D (EC 3.1.4.4), encoded by PLD1 or PLD3 or PLD2 or PLD4 or PLD6. PMID 10425394, 10818442, 1869526.
- H2O + PC-LD pool → 2-lysolecithin pool + H+ + fatty acid pool in the cytosol. HMR_0630 (EC 3.1.1.4), encoded by PLA2G10 or PLA2G3 or PLA2G4C or PLA2G4A or PLA2G2D or PLA2G12A or PLA2G5 or PLA2G12B or PLA2G2F or PLA2G4D or PLB1 or PLA2G4F or JMJD7-PLA2G4B or PLA2G1B or PLAAT3 or PLA2G6 or PLA2G2C or PLA2G4E or PLA2G2A or PLA2G2E or PLA2G4B. PMID 11275266, 14744027, 7356635.
- 2-lysolecithin pool + acyl-CoA pool → CoA + PC-LD pool in the cytosol. HMR_0632 (EC 2.3.1.23), encoded by LPCAT2 or LPCAT3 or LPCAT1 or LPCAT4.
- cholesterol + PC-LD pool → 2-lysolecithin pool + cholesterol-ester pool in the cytosol. Phosphatidylcholine:Sterol O-Acyltransferase (EC 2.3.1.43), encoded by LCAT. PMID 4335615, 4340992, 9829992.
- 2-lysolecithin pool + H2O → H+ + sn-glycerol-3-PC + fatty acid pool in the cytosol. HMR_0633 (EC 3.1.1.5), encoded by LYPLA2 or PNPLA6 or PLA2G15 or LGALS13 or CLC or PLA2G4A or LYPLA1 or PNPLA7 or PNPLA8 or PLB1 or ASPG or CLCF1.
- H2O + sn-glycerol-3-PC → choline + H+ + sn-glycerol-3-phosphate in the cytosol. HMR_0635 (EC 3.1.4.2), encoded by GPCPD1.
- H2O + sn-glycerol-3-PC → glycerol + H+ + phosphocholine in the cytosol. Sn-Glycero-3-Phosphocholine Cholinephosphohydrolase (EC 3.1.4.38), encoded by ENPP6.
- ATP + glycerol → ADP + H+ + sn-glycerol-3-phosphate in the cytosol. HMR_0450 (EC 2.7.1.30), encoded by GK5 or GK2 or GK or GK3. PMID 15845384, 6316940.
- H2O + sn-glycerol-3-PC → choline + H+ + Glycerol 2-Phosphate in the cytosol. Glycerophosphocholine Phosphodiesterase (EC 3.1.4.2), encoded by GPCPD1. PMID 182119, 3829393.
- alkyl-glycerone-3-phosphate + 2 H+ + NADPH + fatty acid pool → 2-acyl-1-alkyl-sn-glycero-3-phosphate + H2O + NADP+ in the cytosol. HMR_7597, no gene assigned.
- 1-acyl-PE pool + H2O → H+ + sn-glycerol-3-PE + fatty acid pool in the cytosol. HMR_0645 (EC 3.1.1.5), encoded by LYPLA2 or PNPLA6 or PLA2G15 or LGALS13 or CLC or PLA2G4A or LYPLA1 or PNPLA7 or PNPLA8 or PLB1 or ASPG or CLCF1.
- H2O + sn-glycerol-3-PE → ethanolamine + H+ + sn-glycerol-3-phosphate in the cytosol. HMR_0646 (EC 3.1.4.2), encoded by GPCPD1.
- 1,2-diacylglycerol-LD-PS pool + CDP-ethanolamine → CMP + H+ + PE-PS-LD pool in the cytosol. HMR_0615 (EC 2.7.8.1), encoded by CEPT1 or SELENOI. PMID 17132865.
- CO2 + PE-PS-LD pool → H+ + PS-LD pool in the cytosol. HMR_0616 (EC 4.1.1.65), encoded by PISD. PMID 15052332, 6859873, 9211308.
- H2O + PS-LD pool → H+ + phosphatidate-LD-PS pool + serine in the cytosol. HMR_0660 (EC 3.1.4.4), encoded by PLD1 or PLD3 or PLD2 or PLD4. PMID 11182251.
- H2O + phosphatidate-LD-PS pool → 1,2-diacylglycerol-LD-PS pool + Pi in the cytosol. HMR_0599 (EC 3.1.3.4), encoded by PLPP1 or LPIN2 or PLPPR2 or PLPPR4 or PLPPR3 or LPIN3 or LPIN1 or PLPP2 or PLPP5 or PLPP3 or PLPP4. PMID 8403799, 9370313.
- ethanolamine-phosphate + SAM → H+ + N-methylethanolamine-phosphate + SAH in the cytosol. HMR_4627 (EC 2.1.1.103), encoded by CYP27A1. PMID 2403362.
- N-methylethanolamine-phosphate + SAM → 2 H+ + phosphodimethylethanolamine + SAH in the cytosol. HMR_4838 (EC 2.1.1.103), encoded by CYP27A1. PMID 2403362.
- phosphodimethylethanolamine + SAM → phosphocholine + SAH in the cytosol. HMR_4839 (EC 2.1.1.103), encoded by CYP27A1. PMID 2403362.
- 1-acylglycerol-3P pool + acyl-CoA pool → CoA + phosphatidate-LD-PE pool in the cytosol. HMR_0590 (EC 2.3.1.51), encoded by ABHD5 or AGPAT4 or MBOAT2 or AGPAT5 or AGPAT3 or AGPAT2 or MBOAT1 or LCLAT1 or AGPAT1. PMID 16620771.
- 1-acylglycerol-3P pool + acyl-CoA pool → CoA + phosphatidate-LD-PS pool in the cytosol. HMR_0591 (EC 2.3.1.51), encoded by ABHD5 or AGPAT4 or MBOAT2 or AGPAT5 or AGPAT3 or AGPAT2 or MBOAT1 or LCLAT1 or AGPAT1. PMID 16620771.
- 1-acylglycerol-3P pool + acyl-CoA pool → CoA + phosphatidate-LD-PI pool in the cytosol. HMR_0592 (EC 2.3.1.51), encoded by ABHD5 or AGPAT4 or MBOAT2 or AGPAT5 or AGPAT3 or AGPAT2 or MBOAT1 or LCLAT1 or AGPAT1. PMID 16620771.
- H2O + phosphatidate-LD-PI pool → 1,2-diacylglycerol-LD-PI pool + Pi in the cytosol. HMR_0600 (EC 3.1.3.4), encoded by PLPP1 or LPIN2 or PLPPR2 or PLPPR4 or PLPPR3 or LPIN3 or LPIN1 or PLPP2 or PLPP5 or PLPP3 or PLPP4. PMID 8403799, 9370313.
- CDP-diacylglycerol-LD-PI pool + PPi ⇌ CTP + H+ + phosphatidate-LD-PI pool in the cytosol. HMR_0607 (EC 2.7.7.41), encoded by CDS2 or CDS1. PMID 1330695, 9370329.
- CTP + H+ + phosphatidate-LD-PI pool → CDP-diacylglycerol-LD-PI pool + PPi in the cytosol. Phosphatidate Cytidylyltransferase (EC 2.7.7.41), encoded by CDS2 or CDS1.
- CDP-diacylglycerol-LD-PI pool + inositol → CMP + H+ + PI pool in the cytosol. HMR_0610 (EC 2.7.8.11), encoded by CDIPT. PMID 9370331.
- 1-acylglycerol-3P pool + acyl-CoA pool → CoA + phosphatidate-LD-SM pool in the cytosol. 1-Acylglycerol-3-Phosphate O-Acyltransferase (EC 2.3.1.51), encoded by ABHD5 or AGPAT4 or MBOAT2 or AGPAT5 or AGPAT3 or AGPAT2 or MBOAT1 or LCLAT1 or AGPAT1. PMID 16620771.
- H2O + phosphatidate-LD-SM pool → 1,2-diacylglycerol-LD-SM pool + Pi in the cytosol. Phosphatidate Phosphatase (EC 3.1.3.4), encoded by PLPP1 or LPIN2 or PLPPR2 or PLPPR4 or PLPPR3 or LPIN3 or LPIN1 or PLPP2 or PLPP5 or PLPP3 or PLPP4. PMID 8403799, 9370313.
- 1-acylglycerol-3P-bile-PC pool + acyl-CoA-bile-PC pool → CoA + phosphatidate-bile-PC pool in the cytosol. HMR_0594 (EC 2.3.1.51), encoded by ABHD5 or AGPAT4 or MBOAT2 or AGPAT5 or AGPAT3 or AGPAT2 or MBOAT1 or LCLAT1 or AGPAT1. PMID 16620771.
- H2O + phosphatidate-bile-PC pool → 1,2-diacylglycerol-bile-PC pool + Pi in the cytosol. HMR_0602 (EC 3.1.3.4), encoded by PLPP1 or LPIN2 or PLPPR2 or PLPPR4 or PLPPR3 or LPIN3 or LPIN1 or PLPP2 or PLPP5 or PLPP3 or PLPP4. PMID 15258914, 17463059.
- CDP-diacylglycerol-LD-PI pool + inositol → CMP + H+ + PI pool in the endoplasmic reticulum. HMR_0613 (EC 2.7.8.11), encoded by CDIPT. PMID 9370331.
- NADP+ + 1-acylglycerol-3P pool ⇌ acylglycerone-phosphate + H+ + NADPH in the cytosol. HMR_7591 (EC 1.1.1.2), encoded by AKR1A1. PMID 7669785.
- acylglycerone-phosphate + Hydroxy Alkyl Chain → alkyl-glycerone-3-phosphate + H+ + fatty acid pool in the peroxisome. HMR_7594 (EC 2.5.1.26), encoded by AGPS.
- 1-alkyl-2-acylglycerophosphoethanolamine + H+ + NADPH + O2 → 2 H2O + NADP+ + O-1-alk-1-enyl-2-acyl-sn-glycero-3-phosphoethanolamine in the cytosol. HMR_7601 (EC 1.14.99.19), no gene assigned.
- 2-acetyl-1-alkyl-sn-glycero-3-phosphocholine + H2O → 1-organyl-2-lyso-sn-glycero-3-phosphocholine + acetate + H+ in the extracellular. HMR_7612 (EC 3.1.1.47), encoded by PLA2G7.
- ATP + glycerone → ADP + DHAP + H+ in the extracellular. ATP:Glycerone Phosphotransferase (EC 2.7.1.29), encoded by TKFC.
- acetylcholine + CoA ⇌ acetyl-CoA + choline in the nucleus. HMR_8362 (EC 2.3.1.6), encoded by CHAT.
- acetylcholine + H2O → acetate + choline + H+ in the extracellular. HMR_8421 (EC 3.1.1.7, 3.1.1.8), encoded by ACHE or BCHE.
- 2-acetyl-1-alkyl-sn-glycero-3-phosphocholine + H2O → 1-alkyl-2-lysoglycerol-3-phosphocholine + acetate + H+ in the extracellular. HMR_8519 (EC 3.1.1.47), encoded by PLA2G7.
- 1-radyl-2-acyl-sn-glycero-3-phosphocholine + H2O → 1-alkyl-2-lysoglycerol-3-phosphocholine + H+ + fatty acid pool in the cytosol. HMR_8522, no gene assigned.
- 1-alkyl-2-lysoglycerol-3-phosphocholine + acetyl-CoA → 2-acetyl-1-alkyl-sn-glycero-3-phosphocholine + CoA in the cytosol. HMR_8521, encoded by LPCAT2 or LPCAT1 or LPCAT4.
- 2-acetyl-1-alkyl-sn-glycero-3-phosphocholine + H2O → 1-organyl-2-lyso-sn-glycero-3-phosphocholine + acetate + H+ in the cytosol. HMR_7611 (EC 3.1.1.47), encoded by PAFAH1B1 or PAFAH1B3 or PAFAH2 or ASPG or PAFAH1B2.
- 1-organyl-2-lyso-sn-glycero-3-phosphocholine + acetyl-CoA → 2-acetyl-1-alkyl-sn-glycero-3-phosphocholine + CoA in the cytosol. HMR_7613 (EC 2.3.1.67), encoded by LPCAT2 or LPCAT1.
- 2-acetyl-1-alkyl-sn-glycero-3-phosphocholine + H2O → 1-alkyl-2-lysoglycerol-3-phosphocholine + acetate + H+ in the cytosol. HMR_8518 (EC 3.1.1.47), encoded by PAFAH1B1 or PAFAH1B3 or PAFAH2 or ASPG or PAFAH1B2.
- 1-alkyl-2-lysoglycerol-3-phosphocholine + H2O → choline + H+ + 1-Alkyl-Sn-Glycerol 3-Phosphate in the cytosol. RE3378C (EC 1.14.14.1), no gene assigned.
- acetyl-CoA + 1-Alkyl-Sn-Glycerol 3-Phosphate ⇌ CoA + 1-Alkyl-2-Acetyl-Sn-Glycerol 3-Phosphate in the cytosol. RE3039C, no gene assigned.
- H2O + 1-Alkyl-2-Acetyl-Sn-Glycerol 3-Phosphate ⇌ 1-alkyl-2-acetyl-sn-glycerol + Pi in the cytosol. Alkylacetylglycerophosphatase (EC 3.1.3.59), no gene assigned. PMID 8786821.
- H2O + PC-LD pool → choline + H+ + phosphatidate-LD-PC pool in the Golgi apparatus. HMR_8523 (EC 3.1.4.4), encoded by PLD1 or PLD3 or PLD2 or PLD4.
- CTP + H+ + phosphatidate-LD-PI pool → PPi + CDP-diacylglycerol-LD-PI pool in the mitochondria. Phosphatidate Cytidylyltransferase (EC 2.7.7.41), encoded by CDS2 or CDS1.
- 1,2-diacylglycerol-LD-TAG pool + ATP ⇌ ADP + H+ + phosphatidate-LD-TAG pool in the nucleus. Diacylglycerol Phosphate Kinase (Homo Sapiens) (EC 2.7.1.107), encoded by DGKZ or DGKI.
- PE-LD pool + 3 SAM → 3 H+ + PC-LD pool + 3 SAH in the endoplasmic reticulum. Phosphatidylethanolamine N-Methyltransferase (EC 2.1.1.17), encoded by PEMT. PMID 9989271.
- H2O + PC-LD pool → choline + H+ + phosphatidate-LD-PC pool in the endoplasmic reticulum. HMR_8525 (EC 3.1.4.4), encoded by PLD1 or PLD3 or PLD2 or PLD4.
- H+ + PS-LD pool → CO2 + PE-LD pool in the mitochondria. Phosphatidylserine Decarboxylase (EC 4.1.1.65), encoded by PISD. PMID 15052331, 9370338.
- PE-LD pool + 3 SAM → 3 H+ + 3 SAH + PC-LD pool in the mitochondria. Phosphatidylethanolamine N-Methyltransferase (EC 2.1.1.17), encoded by PEMT. PMID 9989271.
- H2O + PC-LD pool → choline + H+ + phosphatidate-LD-PC pool in the mitochondria. Choline Phosphatase (EC 3.1.4.4), encoded by PLD1. PMID 11481335, 8530346.
- SAM + Phosphatidyl-N-Methylethanolamine → 2 H+ + SAH + Phosphatidyl-N-Dimethylethanolamine in the mitochondria. Phosphatidylethanolamine N-Methyltransferase (EC 2.1.1.17), encoded by PEMT. PMID 12431977.
- SAM + Phosphatidyl-N-Dimethylethanolamine → SAH + PC-LD pool in the mitochondria. Phosphatidylethanolamine N-Methyltransferase (EC 2.1.1.17), encoded by PEMT. PMID 12431977.
- SAM + Phosphatidyl-N-Methylethanolamine → 2 H+ + SAH + Phosphatidyl-N-Dimethylethanolamine in the endoplasmic reticulum. Phosphatidylethanolamine N-Methyltransferase (EC 2.1.1.17), encoded by PEMT. PMID 12431977.
- SAM + Phosphatidyl-N-Dimethylethanolamine → PC-LD pool + SAH in the endoplasmic reticulum. Phosphatidylethanolamine N-Methyltransferase (EC 2.1.1.17), encoded by PEMT. PMID 12431977.
- H+ + NADPH + 1-Acylglycerone 3-Phosphate → NADP+ + Lysophosphatidic Acid in the cytosol. Alcohol Dehydrogenase (NADP+) (EC 1.1.1.2), encoded by AKR1A1. PMID 7669785.
- alkyl-glycerone-3-phosphate + H+ + NADPH → NADP+ + 1-Alkyl-Sn-Glycerol 3-Phosphate in the cytosol. Alcohol Dehydrogenase (NADP+) (EC 1.1.1.2), encoded by AKR1A1. PMID 3615425.
- H2O + PS-LD pool → H+ + serine + phosphatidate-LD-PS pool in the Golgi apparatus. Phospholipase D (EC 3.1.4.4), encoded by PLD1. PMID 11182251.
- H2O + PS-LD pool → H+ + serine + phosphatidate-LD-PS pool in the endoplasmic reticulum. Phospholipase D (EC 3.1.4.4), encoded by PLD1. PMID 11182251.
- Very Low Density Lipoprotein [cytosol] → Very Low Density Lipoprotein [extracellular]. Secretion of VLDL, no gene assigned.
- Chylomicron Lipoprotein [cytosol] → Chylomicron Lipoprotein [extracellular]. Secretion of Chylomicron, no gene assigned.

Subsystem: Glycerophospholipid metabolism